Anaplerotic Reactions in an organism or community that the file does not name
Subsystem of universe_draft (cdanielmachado/carveme), a genome-scale metabolic model of an organism or community that the file does not name. It holds 13 reactions.
The model file names no subsystems; reactions are grouped by the subsystem or pathway that their identifiers have in BiGG, VMH, KEGG or MetaCyc, so a group may be only a fragment of its pathway.

reaction | equation | compartment | EC | gene rule | PMID
ICL: Isocitrate lyase | Isocitrate ⇌ Glyoxylate + Succinate | cytosol | 4.1.3.1 | - | -
MALS: Malate synthase | Acetyl-CoA + Glyoxylate + H2O ⇌ CoA + H+ + L-Malate | cytosol | 2.3.3.9 | - | -
ME1: Malic enzyme (NAD) | L-Malate + NAD+ ⇌ CO2 + NADH + Pyruvate | cytosol | 1.1.1.39 | - | -
ME2: Malic enzyme (NADP) | L-Malate + NADP+ ⇌ CO2 + NADPH + Pyruvate | cytosol | 1.1.1.40 | - | -
MALSp: Malate synthase | Acetyl-CoA + Glyoxylate + H2O ⇌ CoA + H+ + L-Malate | peroxisome/glyoxysome | 2.3.3.9 | - | -
MCITSm: 2 methylcitrate synthase | H2O + Oxaloacetate + Propanoyl-CoA ⇌ 2-Methylcitrate + CoA + H+ | mitochondria | 2.3.3.5 | - | -
ACONT3m: Aconitase  mitochondrial | 2-Methylcitrate ⇌ Methylisocitrate | mitochondria | - | - | -
MCITL2m: Methylisocitrate lyase | Methylisocitrate ⇌ Pyruvate + Succinate | mitochondria | 4.1.3.30 | - | -
MCITLm | 2-Methylcitrate ⇌ Pyruvate + Succinate | mitochondria | 4.1.3.30 | - | -
PPA: Inorganic diphosphatase | H2O + Diphosphate ⇌ H+ + 2 Phosphate | cytosol | 3.6.1.1 | - | -
PPA2: Inorganic triphosphatase | H2O + Inorganic triphosphate ⇌ H+ + Phosphate + Diphosphate | cytosol | 3.6.1.25 | - | -
PPC: Phosphoenolpyruvate carboxylase | CO2 + H2O + Phosphoenolpyruvate ⇌ H+ + Oxaloacetate + Phosphate | cytosol | 4.1.1.31 | - | -
PPCK: Phosphoenolpyruvate carboxykinase | ATP + Oxaloacetate ⇌ ADP + CO2 + Phosphoenolpyruvate | cytosol | 4.1.1.49 | - | -